peptidoglycan recycling I in an organism or community that the file does not name
Subsystem of GCA_042849935.1 (dienerlab/2026_strain_course), a genome-scale metabolic model of an organism or community that the file does not name. It holds 8 reactions and 8 genes.

1. Phosphoenolpyruvate:UDP-N-acetyl-D-glucosamine 1-carboxyvinyl-transferase (rxn00461_c0), EC 2.5.1.7
   Phosphoenolpyruvate + UDP-N-acetylglucosamine => Phosphate + UDP-N-acetylglucosamine enolpyruvate  (cytosol)
   Genes: BAABZL010000001_1_3436 or BAABZL010000001_1_5843

2. UDP-N-acetylmuramate:NADP+ oxidoreductase (rxn02284_c0), EC 1.3.1.98
   H+ + NADH + UDP-N-acetylglucosamine enolpyruvate => NAD + UDP-MurNAc  (cytosol)
   Genes: BAABZL010000001_1_2507

3. UDP-N-acetylmuramate:NADP+ oxidoreductase (rxn02285_c0), EC 1.3.1.98
   H+ + NADPH + UDP-N-acetylglucosamine enolpyruvate => NADP + UDP-MurNAc  (cytosol)
   Genes: BAABZL010000001_1_2507

4. D-Glucosamine 1-phosphate 1,6-phosphomutase (rxn01485_c0), EC 5.4.2.10
   D-Glucosamine1-phosphate <=> D-Glucosamine phosphate  (cytosol)
   Genes: BAABZL010000001_1_1346 or BAABZL010000001_1_680

5. N-Acetyl-D-galactosamine 6-phosphate amidohydrolase (rxn03504_c0), EC 3.5.1.25
   H2O + N-Acetyl-D-galactosamine 6-phosphate <=> Acetate + D-Galactosamine 6-phosphate  (cytosol)
   Genes: BAABZL010000001_1_3587 or BAABZL010000001_1_5307

6. N-acetylmuramate 6-phosphate hydro-lyase (N-acetyl-D-glucosamine 6-phosphate forming) (rxn08044_c0), EC 4.2.1.126
   H2O + MurNAc 6-phosphate => H+ + N-Acetyl-D-glucosamine 6-phosphate + D-Lactate  (cytosol)
   Genes: BAABZL010000001_1_1071

7. N-Acetyl-D-glucosamine-6-phosphate amidohydrolase (rxn01484_c0), EC 3.5.1.25
   H2O + N-Acetyl-D-glucosamine 6-phosphate => Acetate + D-Glucosamine phosphate  (cytosol)
   Genes: BAABZL010000001_1_3587 or BAABZL010000001_1_5307

8. N-acetylmuramate 6-phosphate hydro-lyase (N-acetyl-D-glucosamine 6-phosphate forming) (rxn15745_c0), EC 4.2.1.126
   H2O + 2-acetamido-3-O-[(1R)-1-carboxylatoethyl]-2-deoxy-6-O-phosphonato-beta-D-glucopyranose => N-Acetyl-D-glucosamine 6-phosphate + D-Lactate  (cytosol)
   Genes: BAABZL010000001_1_1071